One subsystem of 2775506928_genes (wtscott31/megasphaera-mjr8396c-gem), a genome-scale metabolic model of an organism or community that the file does not name: 12 reactions and 4 genes.

reaction | equation | compartment | EC | gene rule | PMID
methionine aminotransferase | L-Tyrosine + 4-methylthio 2-oxobutyrate <-> L-Methionine + p-hydroxyphenylpyruvate | cytosol | 2.6.1.1, 2.6.1.57, 2.6.1.5, 2.6.1.27 | 2776382595 or 2776382817 or 2776382895 or 2776383065 | -
2-keto-4-methylthiobutyrate transamination | L-Glutamate + 4-methylthio 2-oxobutyrate <-> 2-Oxoglutarate + L-Methionine | cytosol | 2.6.1.1, 2.6.1.57, 2.6.1.27 | 2776382595 or 2776382817 or 2776382895 or 2776383065 | -
L-Aspartate:2-oxoglutarate aminotransferase | 2-Oxoglutarate + L-Aspartate <-> L-Glutamate + Oxaloacetate | cytosol | 2.6.1.1, 2.6.1.57, 2.6.1.27 | 2776382595 or 2776382817 or 2776382895 or 2776383065 | -
L-Tryptophan:2-oxoglutarate aminotransferase | 2-Oxoglutarate + L-Tryptophan <-> L-Glutamate + Indolepyruvate | cytosol | 2.6.1.1, 2.6.1.57, 2.6.1.27 | 2776382595 or 2776382817 or 2776382895 or 2776383065 | -
L-Phenylalanine:2-oxoglutarate aminotransferase | 2-Oxoglutarate + L-Phenylalanine <-> L-Glutamate + Phenylpyruvate | cytosol | 2.6.1.1, 2.6.1.57, 2.6.1.27 | 2776382595 or 2776382817 or 2776382895 or 2776383065 | -
L-Tyrosine:2-oxoglutarate aminotransferase | 2-Oxoglutarate + L-Tyrosine <-> L-Glutamate + p-hydroxyphenylpyruvate | cytosol | 2.6.1.1, 2.6.1.57, 2.6.1.27 | 2776382595 or 2776382817 or 2776382895 or 2776383065 | -
L-Cysteine:2-oxoglutarate aminotransferase | 2-Oxoglutarate + L-Cysteine <-> L-Glutamate + Mercaptopyruvate | cytosol | 2.6.1.1, 2.6.1.57, 2.6.1.27 | 2776382595 or 2776382817 or 2776382895 or 2776383065 | -
L-Cysteate:2-oxoglutarate aminotransferase | 2-Oxoglutarate + L-Cysteate <-> L-Glutamate + 3-Sulfopyruvate | cytosol | 2.6.1.1, 2.6.1.57, 2.6.1.27 | 2776382595 or 2776382817 or 2776382895 or 2776383065 | -
3-Sulfino-L-alanine:2-oxoglutarate aminotransferase | 2-Oxoglutarate + 3-Sulfinoalanine <-> L-Glutamate + 3-Sulfinopyruvate | cytosol | 2.6.1.1, 2.6.1.57, 2.6.1.27 | 2776382595 or 2776382817 or 2776382895 or 2776383065 | -
5-Hydroxy-L-tryptophan:2-oxoglutarate aminotransferase | 2-Oxoglutarate + 5-Hydroxy-L-tryptophan <-> L-Glutamate + 5-Hydroxyindolepyruvate | cytosol | 2.6.1.1, 2.6.1.57, 2.6.1.27 | 2776382595 or 2776382817 or 2776382895 or 2776383065 | -
L-erythro-4-Hydroxyglutamate:2-oxoglutarate aminotransferase | 2-Oxoglutarate + (2S,4R)-2-amino-4-hydroxypentanedioate <-> L-Glutamate + (2R)-2-hydroxy-4-oxopentanedioate | cytosol | 2.6.1.1, 2.6.1.57, 2.6.1.27 | 2776382595 or 2776382817 or 2776382895 or 2776383065 | -
L-arogenate:2-oxoglutarate aminotransferase | Oxaloacetate + Pretyrosine <-> L-Aspartate + Prephenate | cytosol | 2.6.1.1, 2.6.1.57, 2.6.1.27 | 2776382595 or 2776382817 or 2776382895 or 2776383065 | -

Genes: 2776382595, 2776382817, 2776382895, 2776383065

Subsystem: L-tyrosine degradation II